225992.5 (emmamglass/ProbioticsAndWomensHealth): Naphthalene degradation
Organism: Comamonas kerstersii
6 reactions and 6 genes.
The model file names no subsystems; reactions are grouped by the subsystem or pathway that their identifiers have in BiGG, VMH, KEGG or MetaCyc, so a group may be only a fragment of its pathway.
The model names genes by KEGG entries, such as buq:AC233_11015. These are probably homologs, not this organism's own genes.

1. 2-hydroxy-2H-chromene-2-carboxylate-(3E)-4-(2-hydroxyphenyl)-2-oxobut-3-enoate isomerase, EC 5.3.99.-, 5.99.1.4
   trans-O-Hydroxybenzylidenepyruvate => 2-Hydroxychromene-2-carboxylate  (cytosol)
   Genes: buq:AC233_11015

2. Alcohol:Nad+ Oxidoreductase, EC 1.1.1.1
   (2-Naphthyl)methanol + NAD <=> 2-Naphthaldehyde + NADH + H+  (cytosol)
   Genes: cke:B5M06_01225 or xom:XOO1325 or pact:CA264_20025 or rpe:RPE_2019

3. 1-Hydroxymethylnaphthalene:Nad+ Oxidoreductase, EC 1.1.1.1
   1-Naphthalenemethanol + NAD <=> 1-Naphthaldehyde + NADH + H+  (cytosol)
   Genes: cke:B5M06_01225 or xom:XOO1325 or pact:CA264_20025 or rpe:RPE_2019

4. Salicylate,Nadh:Oxygen Oxidoreductase (1-Hydroxylating,Decarboxylating), EC 1.14.13.1
   m-Cresotic acid + NADH + O2 + 2 H+ => H2O + NAD + CO2 + 4-Methylcatechol  (cytosol)
   Genes: cke:B5M06_09840

5. Salicylate,Nadh:Oxygen Oxidoreductase (1-Hydroxylating,Decarboxylating), EC 1.14.13.1
   3-Methylsalicylate + NADH + O2 + 2 H+ => H2O + NAD + CO2 + 3-Methylcatechol  (cytosol)
   Genes: cke:B5M06_09840

6. Salicylate,Nadh:Oxygen Oxidoreductase (1-Hydroxylating,Decarboxylating), EC 1.14.13.1
   4-Hydroxymethylsalicylate + NADH + O2 + 2 H+ => 4-Hydroxymethylcatechol + H2O + NAD + CO2  (cytosol)
   Genes: cke:B5M06_09840